Geraniol degradation in Escherichia coli DEC2E
Subsystem of AGORA2 Escherichia coli DEC2E, a genome-scale metabolic model of Escherichia coli DEC2E, version 2.01. It holds 4 reactions and 9 genes.

1. geranyl-diphosphate diphosphate-lyase [(3R)-linalool-forming] (GDPDPL)
   Geranyl diphosphate + H2O <-> (3R)-Linalool + Diphosphate  (cytosol)
   Genes: BD19_RS18705 or WP_001295939.1

2. geranial:NAD+ oxidoreductase (GRNLOR)
   H2O + NAD+ + trans-Citral <-> Geranic acid + 2 H+ + NADH  (cytosol)
   Genes: WP_000799949.1 or BD19_RS05785 or WP_001289165.1

3. 3-hydroxy-5-methylhex-4-enoyl-CoA:NAD+ oxidoreductase (HMHOR)
   3-Hydroxy-5-methylhex-4-enoyl-CoA + NAD+ <-> 5-Methyl-3-oxo-4-hexenoyl-CoA + H+ + NADH  (cytosol)
   Genes: BD19_RS03375 or BD19_RS11450

4. 3-hydroxy-3-(4-methylpent-3-en-1-yl)glutaryl-CoA acetate-lyase (HMPGCOAAL)
   3-Hydroxy-3-(4-methylpent-3-en-1-yl)glutaryl-CoA <-> 7-Methyl-3-oxo-6-octenoyl-CoA + Acetate  (cytosol)
   Genes: WP_000224714.1 or BD19_RS06735